output_orthofinder_from_IAI1 (PaulineGHG/aucomana): thiazole component of thiamine diphosphate biosynthesis II
Organism: an organism or community that the file does not name
3 reactions and 3 genes.

- H+ + pyruvate + D-glyceraldehyde 3-phosphate => 1-deoxy-D-xylulose 5-phosphate + CO2 in the cytosol. 1-deoxyxylulose-5-phosphate synthase, thiamine-requiring, FAD-requiring, encoded by SF0357.
- 1-deoxy-D-xylulose 5-phosphate + 2-iminoacetate + a thiocarboxylated-[ThiS sulfur-carrier protein] => 2-[(2R,5Z)-2-carboxy-4-methylthiazol-5(2H)-ylidene]ethyl phosphate + 2 H2O + a [ThiS sulfur-carrier protein] in the cytosol. thiamin biosynthesis ThiGH complex subunit, encoded by SF4063.
- L-cysteine + an [L-cysteine desulfurase]-L-cysteine => L-alanine + an [L-cysteine desulfurase]-S-sulfanyl-L-cysteine in the cytosol. cysteine desulfurase (tRNA sulfurtransferase), PLP-dependent, encoded by SF2577.